KBase model GCF_000439455.1, a genome-scale metabolic model of Spiroplasma diminutum CUAS-1: subsystems with one or two reactions
The model file names no subsystems; reactions are grouped by the subsystem or pathway that their identifiers have in BiGG, VMH, KEGG or MetaCyc, so a group may be only a fragment of its pathway.

- H2O + PPi => 2 Phosphate + H+ in the cytosol. diphosphate phosphohydrolase (EC 3.6.1.1), encoded by SDIMI_RS01305.
Subsystem: (aminomethyl)phosphonate degradation

- ATP + Acetate <=> ADP + Acetylphosphate in the cytosol. ATP:acetate phosphotransferase (EC 2.7.2.1, 2.7.2.15), encoded by SDIMI_RS03810.
- Phosphate + Acetyl-CoA <=> CoA + Acetylphosphate in the cytosol. acetyl-CoA:phosphate acetyltransferase (EC 2.3.1.8), encoded by SDIMI_RS03815.
Subsystem: Taurine and hypotaurine metabolism

- H2O [cytosol] => H2O [extracellular space]. H2Ot5, no gene assigned.
Subsystem: Transport, Vacuolar

- ATP + D-fructose-1-phosphate <=> ADP + H+ + D-fructose-1,6-bisphosphate in the cytosol. ATP:D-fructose-1-phosphate 6-phosphotransferase (EC 2.7.1.56), encoded by SDIMI_RS01905.
- D-fructose-1-phosphate <=> Glycerone-phosphate + D-Glyceraldehyde in the cytosol. D-Fructose 1-phosphate D-glyceraldehyde-3-phosphate-lyase (EC 4.1.2.13), encoded by SDIMI_RS04225.
Subsystem: Fructose and mannose metabolism

- Glycerol-3-phosphate + strcoa => CoA + 1-octadecanoyl-sn-glycerol 3-phosphate in the cytosol. acyl-CoA:sn-glycerol-3-phosphate 1-O-acyltransferase (EC 2.3.1.15), encoded by SDIMI_RS02175 and SDIMI_RS03500.
Subsystem: superpathway of phospholipid biosynthesis I (bacteria)

- Sedoheptulose 1,7-bisphosphate <=> Glycerone-phosphate + D-Erythrose4-phosphate in the cytosol. Sedoheptulose 1,7-bisphosphate D-glyceraldehyde-3-phosphate-lyase (EC 4.1.2.-, 4.1.2.13), encoded by SDIMI_RS04225.
- D-fructose-6-phosphate + Glyceraldehyde3-phosphate <=> D-Xylulose5-phosphate + D-Erythrose4-phosphate in the cytosol. D-Fructose 6-phosphate:D-glyceraldehyde-3-phosphate glycolaldehyde transferase (EC 2.2.1.1), encoded by SDIMI_RS02160.
Subsystem: Carbon fixation in photosynthetic organisms

- ATP + D-Tagatose 6-phosphate <=> ADP + H+ + D-Tagatose 1,6-biphosphate in the cytosol. ATP:D-tagatose-6-phosphate 1-phosphotransferase (EC 2.7.1.11, 2.7.1.144, 2.7.1.56), encoded by SDIMI_RS01905 or SDIMI_RS00980.
Subsystem: Galactose metabolism

- ATP + Lipoate <=> PPi + Lipoyl-AMP in the cytosol. ATP:lipoate adenylyltransferase (EC 2.7.7.63), encoded by SDIMI_RS04100.
Subsystem: Lipoic acid metabolism

- 2-Oxo-6-aminocaproate => H2O + H+ + delta1-Piperideine-2-carboxylate in the cytosol. 6-Amino-2-oxohexanoate cyclation, no gene assigned.
Subsystem: Lysine degradation

- NADH [cytosol] + 4.5 H+ [cytosol] + Ubiquinone-8 [cytosol] <=> NAD [cytosol] + 3.5 H+ [extracellular space] + Ubiquinol-8 [cytosol]. NADH dehydrogenase (ubiquinone-8 & 3.5 protons) (EC 1.6.5.3), encoded by SDIMI_RS00820.
Subsystem: Oxidoreduction of electron transfer metabolites

- Isopentenyldiphosphate + Farnesyldiphosphate => PPi + H+ + trans,trans,cis-Geranylgeranyl diphosphate in the cytosol. Farnesyl diphosphate:Isopentenyl diphosphate farnesyl cistransferase (EC 2.5.1.-), encoded by SDIMI_RS03065.
Subsystem: rubber biosynthesis

- H2O + Cys-Gly <=> Glycine + L-Cysteine in the cytosol. L-cysteinylglycine dipeptidase (EC 3.4.11.1, 3.4.11.2, 3.4.11.23), encoded by SDIMI_RS03925 or SDIMI_RS04115 or SDIMI_RS03070.
- L-Glutamate + Cys-Gly => H2O + GSH in the cytosol. glutathione gamma-glutamylaminopeptidase (EC 2.3.2.2, 3.4.19.13), no gene assigned.
Subsystem: Glutathione metabolism

- ADP [cytosol] + Phosphate [cytosol] + 4 H+ [extracellular space] <=> H2O [cytosol] + ATP [cytosol] + 3 H+ [cytosol]. F(1)-ATPase (EC 3.6.3.14, 7.1.2.2), encoded by SDIMI_RS00275 and SDIMI_RS00265 and SDIMI_RS00270.
Subsystem: ATP biosynthesis

- H2O + Arbutin-6P <=> D-glucose-6-phosphate + Quinol in the cytosol. Arbutin 6-phosphate glucohydrolase (EC 3.2.1.86), encoded by SDIMI_RS02500 and SDIMI_RS02755 and SDIMI_RS02905.
- CO2 + 2 NH3 + Ureidoglycolate => 2 H2O + 2 H+ + Allantoate in the cytosol. allantoate amidohydrolase (EC 3.5.3.9), no gene assigned.
Subsystem: Alternate Carbon Metabolism

- H2O + Salicin-6P => D-glucose-6-phosphate + Saligenin in the cytosol. 6-phospho-beta-glucosidase, encoded by SDIMI_RS02500 and SDIMI_RS02755 and SDIMI_RS02905.
Subsystem: Carbohydrates and related molecules

- NAD + CoA + 2-Oxoglutarate <=> NADH + CO2 + Succinyl-CoA in the cytosol. 2-Oxoglutarate dehydrogenase complex (EC 1.2.1.M9, 1.2.4.2, 1.8.1.4), encoded by SDIMI_RS04080.
Subsystem: superpathway of cytosolic glycolysis (plants), pyruvate dehydrogenase and TCA cycle

- H+ [extracellular space] + K+ [cytosol] <=> H+ [cytosol] + K+ [extracellular space]. potassium transport out via proton antiport (EC 2.A.37.-.-), encoded by SDIMI_RS00600 or SDIMI_RS00595.
Subsystem: Channel-type facilitator

- AMP + Triphosphate <=> ADP + PPi in the cytosol. adenylate kinase (Inorganic triphosphate), encoded by SDIMI_RS03930.
Subsystem: Nucleotide Metabolism

- ATP + Sedoheptulose7-phosphate <=> ADP + H+ + Sedoheptulose 1,7-bisphosphate in the cytosol. ATP:Sedoheptulose 7-phosphate 1-phosphotransferase (EC 2.7.1.11), encoded by SDIMI_RS00980.
Subsystem: sedoheptulose bisphosphate bypass

- Phosphoenolpyruvate [cytosol] + CELB [extracellular space] <=> Pyruvate [cytosol] + cellobiose 6-phoshate [cytosol]. cellobiose transport via PEP:Pyr PTS, encoded by (SDIMI_RS02605 and SDIMI_RS02550 and SDIMI_RS01030 and SDIMI_RS01045) or SDIMI_RS01050.
Subsystem: Transport, periplasmatic

- ATP + Pyruvate + H2CO3 => ADP + Phosphate + Oxaloacetate + H+ in the cytosol. Pyruvate:carbon-dioxide ligase (ADP-forming) (EC 6.4.1.1), no gene assigned.
- L-Malate => H2O + Fumarate in the cytosol. (S)-malate hydro-lyase (fumarate-forming) (EC 4.2.1.2), no gene assigned.
Subsystem: Citrate cycle (TCA cycle)

- 3 H+ + kdo2-lipid a + ADP-L-glycero-D-manno-heptose => ADP + heptosyl-kdo2-lipidA in the cytosol. heptosyltransferase I (LPS core synthesis) (EC 2.4.-.-), no gene assigned.
- ADP-L-glycero-D-manno-heptose + heptosyl-kdo2-lipidA => ADP + heptosyl-heptosyl-kdo2-lipidA in the cytosol. heptosyltransferase II (LPS core synthesis) (EC 2.-.-.-), no gene assigned.
Subsystem: Lipid A-core biosynthesis (E. coli K-12)

- CO2 + H2O2 + H+ + Allantoin => 2 H2O + O2 + Urate in the cytosol. uricase (EC 1.7.3.3), no gene assigned.
Subsystem: Nucleotides and nucleic acids

- NH3 + H+ + 2-Oxobutyrate + H2S => H2O + Homocysteine in the cytosol. L-homocysteine hydrogen-sulfide-lyase (deaminating; 2-oxobutanoate-forming) (EC 4.4.1.2), no gene assigned.
Subsystem: Sulfur metabolism

- 2 Phosphate + 3 H+ + GMP => 2 H2O + GTP in the cytosol. GTP diphosphohydrolase, no gene assigned.
Subsystem: Nucleotide Salvage Pathway

- 2 Phosphate + 3 H+ + UMP => 2 H2O + UTP in the cytosol. ATP diphosphohydrolase (phosphate-forming) (EC 3.6.1.5), no gene assigned.
Subsystem: UTP and CTP dephosphorylation II

- NADPH + NH3 + 2 H+ + tetrahydrodipicolinate => NADP + meso-2,6-Diaminopimelate in the cytosol. diaminopimelate dehydrogenase, no gene assigned.
Subsystem: Threonine and Lysine Metabolism

- 1-4-Dihydroxy-2-naphthoate + Farnesylfarnesylgeraniol => CO2 + PPi + 2-Demethylmenaquinol 8 in the cytosol. 1,4-dihydroxy-2-naphthoate octaprenyltransferase (EC 2.5.1.74), no gene assigned.
- H2O + GTP => Formate + H+ + 7,8-Dihydroneopterin 3'-triphosphate in the cytosol. GTP 7,8-8,9-dihydrolase (EC 3.5.4.16), no gene assigned.
Subsystem: superpathway of chorismate metabolism

- H+ + Protocatechuate => CO2 + Catechol in the cytosol. 3,4-dihydroxybenzoate carboxy-lyase (catechol-forming) (EC 4.1.1.63), no gene assigned.
- H2O + NADP + Protocatechuate => NADPH + O2 + H+ + 4-Hydroxybenzoate in the cytosol. 4-hydroxybenzoate,NADPH:oxygen oxidoreductase (3-hydroxylating) (EC 1.14.13.2, 1.14.13.33), no gene assigned.
Subsystem: Benzoate degradation

- NADH + CO2 + Acetyl-CoA => NAD + CoA + 3-Oxopropanoate in the cytosol. 3-Oxopropanoate:NAD+ oxidoreductase (decarboxylating, CoA-acetylating) (EC 1.2.1.18, 1.2.1.27), no gene assigned.
- L-Alanine + 3-Oxopropanoate => Pyruvate + beta-Alanine in the cytosol. L-Alanine:3-oxopropanoate aminotransferase (EC 2.6.1.18), no gene assigned.
Subsystem: beta-Alanine metabolism

- ACP + tetradecenoate => H2O + Tetradecenoyl-ACP in the cytosol. fatty-acyl-ACP hydrolase (EC 3.1.2.14), no gene assigned.
Subsystem: Cell Envelope Biosynthesis

- Pyruvate + L-Aspartate4-semialdehyde => 2 H2O + H+ + Dihydrodipicolinate in the cytosol. L-Aspartate-4-semialdehyde hydro-lyase (adding pyruvate and cyclizing) (EC 4.2.1.52), no gene assigned.
Subsystem: L-lysine biosynthesis I

- Succinate + Acetoacetyl-CoA => Succinyl-CoA + Acetoacetate in the cytosol. succinyl-CoA:acetoacetate CoA-transferase (EC 2.8.3.5), no gene assigned.
- Acetyl-CoA + Acetoacetate => HMG-CoA in the cytosol. (S)-3-hydroxy-3-methylglutaryl-CoA acetoacetate-lyase (acetyl-CoA-forming) (EC 4.1.3.4), no gene assigned.
Subsystem: Synthesis and degradation of ketone bodies

- CO2 + NH3 + Ornithine => H2O + 2 H+ + Citrulline in the cytosol. L-Citrulline N5-carbamoyldihydrolase (EC 3.5.1.20), no gene assigned.
Subsystem: L-proline biosynthesis II (from arginine)

- Pyruvate + Glycolaldehyde => 2-Dehydro-3-deoxy-L-pentonate in the cytosol. 2-dehydro-3-deoxy-L-pentonate glycolaldehyde-lyase (pyruvate-forming) (EC 4.1.2.18, 4.1.2.28), no gene assigned.
- 2-Dehydro-3-deoxy-L-pentonate => H2O + 2,5-Dioxopentanoate in the cytosol. 2-Dehydro-3-deoxy-L-arabinonate hydro-lyase (EC 4.2.1.141, 4.2.1.43), no gene assigned.
Subsystem: Ascorbate and aldarate metabolism

- CO2 + L-Lactate => H+ + L-Malate in the cytosol. malolactic enzyme (EC 4.1.1.101), no gene assigned.
Subsystem: L-malate degradation I

- NAD + 2-Isopropylmalate => NADH + CO2 + 4MOP in the cytosol. 3-isopropylmalate dehydrogenase, no gene assigned.
- NADH + H+ + Dimethylacryloyl-CoA => NAD + Isovaleryl-CoA in the cytosol. acyl-CoA dehydrogenase (isovaleryl-CoA) (EC 1.3.99.10), no gene assigned.
Subsystem: Valine, leucine, and isoleucine metabolism

- D-Ribulose => D-Arabinose in the cytosol. D-arabinose aldose-ketose-isomerase (EC 5.3.1.3), no gene assigned.
Subsystem: D-arabinose degradation II

- 7 NADH + PPi + AMP + 8 Acetyl-CoA + 2 H+ + 6 FADH2 => 7 H2O + ATP + 7 NAD + 8 CoA + 6 FAD + hexadecenoate in the cytosol. Fatty acid oxidation (n-C16:1), no gene assigned.
Subsystem: Fatty Acid Metabolism

- NADH + Acetate + 2 H+ + 4-Hydroxybenzoate => 2 H2O + NAD + 4-Coumarate in the cytosol. rxn00970, no gene assigned.
- NH3 + (E)-Cinnamate => L-Phenylalanine in the cytosol. L-phenylalanine ammonia-lyase (trans-cinnamate-forming) (EC 4.3.1.24, 4.3.1.25, 4.3.1.5), no gene assigned.
Subsystem: Phenylalanine metabolism

- NH3 + 4-Coumarate => L-Tyrosine in the cytosol. L-tyrosine ammonia-lyase (trans-p-hydroxycinnamate-forming) (EC 4.3.1.23, 4.3.1.25), no gene assigned.
Subsystem: Tyrosine metabolism

- Ca2+ [extracellular space] + H+ [cytosol] => Ca2+ [cytosol] + H+ [extracellular space]. calcium transport in/out via proton antiporter (EC 2.A.19.-.-), no gene assigned.
Subsystem: Transport, extracellular

- ATP + 2 D-Alanine => ADP + Phosphate + H+ + Ala-Ala in the cytosol. D-AlanineD-Alanine ligase (ADP-forming) (EC 6.3.2.4), no gene assigned.
Subsystem: D-Alanine metabolism

- NADP + CO2 + NH3 + Catechol => NADPH + O2 + 3 H+ + Anthranilate in the cytosol. Anthranilate,NADPH:oxygen oxidoreductase (1,2-hydroxylating, deaminating, decarboxylating) (EC 1.14.12.1), no gene assigned.
Subsystem: Aminobenzoate degradation

- PPi + AMP + Octadecenoyl-CoA => ATP + CoA + octadecenoate in the cytosol. fatty-acid--CoA ligase (octadecenoate), no gene assigned.
Subsystem: Fatty acid activation

- NAD + CoA + Propanal => NADH + H+ + Propionyl-CoA in the cytosol. propanal:NAD+ oxidoreductase (CoA-acylating) (EC 1.2.1.-, 1.2.1.87), no gene assigned.
Subsystem: Xylene degradation

- 8 H2O + 16 NADP + 7 CO2 + 7 ACP + Octadecanoyl-ACP => 16 NADPH + 15 H+ + Acetoacetyl-ACP + 7 Malonyl-acyl-carrierprotein- in the cytosol. Fatty acid biosynthesis (n-C18:0), no gene assigned.
Subsystem: Fatty acid synthesis

- NADPH + H+ + 2-Aceto-2-hydroxybutanoate => NADP + 2,3-Dihydroxy-3-methylvalerate in the cytosol. ketol-acid reductoisomerase (2-Acetolactate) (EC 1.1.1.86), no gene assigned.
Subsystem: superpathway of branched chain amino acid biosynthesis

- Phosphate + 2 H+ + UMP + N-Acetyl-D-glucosamine => 2 H2O + UDP-N-acetylglucosamine in the cytosol. Tag O reaction for initiation of teichoic acid, no gene assigned.
Subsystem: Cell wall biosynthesis

- Isopentenyldiphosphate + all-trans-Hexaprenyl diphosphate => PPi + H+ + all-trans-Heptaprenyl diphosphate in the cytosol. trans-hexaprenyltranstransferase (EC 2.5.1.-, 2.5.1.30), no gene assigned.
Subsystem: Teichoic acid biosynthesis

- Isocitrate => Succinate + Glyoxalate in the cytosol. isocitrate glyoxylate-lyase (succinate-forming) (EC 4.1.3.1), no gene assigned.
Subsystem: Glyoxylate and dicarboxylate metabolism

- ATP + L-Alanine + UDP-MurNAc => ADP + Phosphate + H+ + UDP-N-acetylmuramoyl-L-alanine in the cytosol. UDP-N-acetylmuramate:L-alanine ligase (ADP-forming) (EC 6.3.2.8), no gene assigned.
- ATP + D-Glutamate + UDP-N-acetylmuramoyl-L-alanine => ADP + Phosphate + H+ + UDP-N-acetylmuramoyl-L-alanyl-D-glutamate in the cytosol. UDP-N-acetylmuramoyl-L-alanine:D-glutamate ligase(ADP-forming) (EC 6.3.2.9), no gene assigned.
Subsystem: D-Glutamine and D-glutamate metabolism

- Fumarate + Ubiquinol-8 => Succinate + Ubiquinone-8 in the cytosol. fumarate reductase complex (i.e. FRD, involved in anaerobic respiration, repressed in aerobic respiration) (EC 1.3.5.1, 1.3.99.1), no gene assigned.
Subsystem: aerobic respiration I (cytochrome c)

- 2 H2O + 0.5 O2 + NH3 + Pyridoxal => 2 H2O2 + PM in the cytosol. pyridoxal oxidase, no gene assigned.
Subsystem: Pyridoxine Metabolism

- UDP + Trehalose 6-phosphate => UDP-glucose + D-glucose-6-phosphate in the cytosol. UDPglucose:D-glucose-6-phosphate 1-alpha-D-glucosyltransferase (EC 2.4.1.15), no gene assigned.
Subsystem: trehalose biosynthesis I

- NADH + H+ => NAD + H2 in the cytosol. Hydrogen:NAD+ oxidoreductase (EC 1.12.1.2, 1.12.1.5), no gene assigned.
Subsystem: hydrogen oxidation II (aerobic, NAD)

- NH3 + Pyruvate + FADH2 => H2O + FAD + H+ + D-Alanine in the cytosol. D-Amino acid dehydrogenase (EC 1.4.99.1), no gene assigned.
Subsystem: Alanine and Aspartate Metabolism